Reactions with no subsystem in Escherichia coli (genome 562.19635) (part 2 of 4)
Subsystem of BiGGr 562_19635, a genome-scale metabolic model of Escherichia coli (genome 562.19635). It holds 579 reactions and 244 genes.

- sn-glycerol 3-phosphate(2-) + Octadecanoyl-phosphate (n-C18:0) -> 1-stearoyl-sn-glycero-3-phosphate(2-) + hydron + phosphate in the cytosol. Acyl-phosphate:glycerol-3-phosphate acyltransferase (C18:0), encoded by OHNHADJM_03180.
- hydron + NADPH(4-) + Trans-octadec-2-enoyl-[acyl-carrier protein] -> NADP(3-) + Octadecanoyl-ACP (n-C18:0ACP) in the cytosol. Enoyl-[acyl-carrier-protein] reductase (NADPH) (n-C18:0), encoded by OHNHADJM_01276.
- 3-Oxohexadecanoyl-[acyl-carrier protein] + hydron + NADPH(4-) <-> R-3-hydroxypalmitoyl-[acyl-carrier protein] + NADP(3-) in the cytosol. 3-oxoacyl-[acyl-carrier-protein] reductase (n-C16:0), encoded by OHNHADJM_01057.
- R-3-hydroxypalmitoyl-[acyl-carrier protein] -> H2O + Trans-Hexadec-2-enoyl-[acyl-carrier protein] in the cytosol. 3-hydroxyacyl-[acyl-carrier-protein] dehydratase (n-C16:0), encoded by OHNHADJM_00933 or OHNHADJM_00179.
- hydron + NADPH(4-) + Trans-Hexadec-2-enoyl-[acyl-carrier protein] -> NADP(3-) + Palmitoyl-ACP (n-C16:0ACP) in the cytosol. Enoyl-[acyl-carrier-protein] reductase (NADPH) (n-C16:0), encoded by OHNHADJM_01276.
- hydron + Malonyl-[acyl-carrier protein] + Palmitoyl-ACP (n-C16:0ACP) -> 3-Oxooctadecanoyl-[acyl-carrier protein] + Acyl carrier protein + CO2 in the cytosol. 3-oxoacyl-[acyl-carrier-protein] synthase (n-C18:0), encoded by OHNHADJM_01059 or OHNHADJM_02350.
- 3-Oxooctadecanoyl-[acyl-carrier protein] + hydron + NADPH(4-) <-> (R)-3-Hydroxyoctadecanoyl-[acyl-carrier protein] + NADP(3-) in the cytosol. 3-oxoacyl-[acyl-carrier-protein] reductase (n-C18:0), encoded by OHNHADJM_01057.
- (R)-3-Hydroxyoctadecanoyl-[acyl-carrier protein] -> H2O + Trans-octadec-2-enoyl-[acyl-carrier protein] in the cytosol. 3-hydroxyacyl-[acyl-carrier-protein] dehydratase (n-C18:0), encoded by OHNHADJM_00933 or OHNHADJM_00179.
- 0.000223 (6R)-10-formyltetrahydrofolate(2-) [cytosol] + 2.6e-05 di-mu-sulfido-diiron(2+) [cytosol] + 0.000223 3-(all-trans-octaprenyl)benzene-1,2-diol [cytosol] + 0.00026 tetra-mu3-sulfido-tetrairon(2+) [cytosol] + 0.513689 L-alanine [cytosol] + 0.000223 (S)-S-adenosyl-L-methionine [cytosol] + 0.295792 L-argininium(1+) [cytosol] + 0.241055 L-asparagine [cytosol] + 0.241055 L-aspartate(1-) [cytosol] + 75.5522 ATP(4-) [cytosol] + 2e-06 biotinate [cytosol] + 0.005205 calcium(2+) [cytosol] + 0.005205 chloride [cytosol] + 0.000576 coenzyme A(4-) [cytosol] + 2.5e-05 cobalt(2+) [cytosol] + 0.133508 CTP(4-) [cytosol] + 0.000709 copper(2+) [cytosol] + 0.09158 L-cysteine zwitterion [cytosol] + 0.026166 dATP(4-) [cytosol] + 0.027017 dCTP(4-) [cytosol] + 0.027017 dGTP(4-) [cytosol] + 0.026166 dTTP(4-) [cytosol] + 0.000223 FAD [cytosol] + 0.006715 iron(2+) [cytosol] + 0.007808 iron(3+) [cytosol] + 0.26316 L-glutamine [cytosol] + 0.26316 L-glutamate(1-) [cytosol] + 0.612638 glycine [cytosol] + 0.215096 GTP(4-) [cytosol] + 70.0288 H2O [cytosol] + 0.094738 L-histidine zwitterion [cytosol] + 0.290529 L-isoleucine zwitterion [cytosol] + 0.195193 potassium(1+) [cytosol] + 0.019456 (KDO)2-lipid IVA(6-) [extracellular space] + 0.450531 L-leucine zwitterion [cytosol] + 0.343161 L-lysinium(1+) [cytosol] + 0.153686 L-methionine [cytosol] + 0.008675 magnesium(2+) [cytosol] + 0.000223 (6R)-5,10-methylenetetrahydrofolate(2-) [cytosol] + 0.000691 manganese(2+) [cytosol] + 7e-06 molybdate [cytosol] + 0.013894 Two disacharide linked murein units, pentapeptide crosslinked tetrapeptide (A2pm->D-ala) (middle of chain) [periplasm] + 0.001831 NAD(1-) [cytosol] + 0.000447 NADP(3-) [cytosol] + 0.013013 ammonium [cytosol] + 0.000323 nickel(2+) [cytosol] + 0.063814 1,2-dihexadecanoyl-sn-glycero-3-phosphoethanolamine zwitterion [periplasm] + 0.075214 Phosphatidylethanolamine (dihexadec-9enoyl, n-C16:1) [periplasm] + 0.185265 L-phenylalanine zwitterion [cytosol] + 0.000223 ferroheme b(2-) [cytosol] + 0.221055 L-proline [cytosol] + 0.000223 pyridoxal 5'-phosphate(2-) [cytosol] + 0.000223 riboflavin [cytosol] + 0.215792 L-serine [cytosol] + 0.000223 siroheme(8-) [cytosol] + 0.004338 sulfate [cytosol] + 9.8e-05 succinyl-CoA(5-) [cytosol] + 0.000223 (6S)-5,6,7,8-tetrahydrofolate(2-) [cytosol] + 0.000223 thiamine(1+) diphosphate(3-) [cytosol] + 0.253687 L-threonine zwitterion [cytosol] + 0.056843 L-tryptophan zwitterion [cytosol] + 0.137896 L-tyrosine [cytosol] + 5.5e-05 ditrans,polycis-undecaprenyl diphosphate(3-) [cytosol] + 0.144104 UTP(4-) [cytosol] + 0.423162 L-valine zwitterion [cytosol] + 0.000341 zinc(2+) [cytosol] -> 75.3772 ADP(3-) [cytosol] + 75.3772 hydron [cytosol] + 75.3732 phosphate [cytosol] + 0.773903 diphosphate(3-) [cytosol]. Biomass reaction, no gene assigned.
- hydron + Phosphatidylserine (dihexadecanoyl, n-C16:0) -> CO2 + 1,2-dihexadecanoyl-sn-glycero-3-phosphoethanolamine zwitterion in the cytosol. Phosphatidylserine decarboxylase (n-C16:0), encoded by OHNHADJM_04295.
- hydron + Phosphatidylserine (dihexadec-9-enoyl, n-C16:1) -> CO2 + Phosphatidylethanolamine (dihexadec-9enoyl, n-C16:1) in the cytosol. Phosphatidylserine decarboxylase (n-C16:1), encoded by OHNHADJM_04295.
- 2 (S)-S-adenosyl-L-methionine + Phosphatidylethanolamine (dihexadec-9enoyl, n-C16:1) -> 2 S-adenosyl-L-homocysteine zwitterion + Cyclopropane phosphatidylethanolamine (dihexadec-9,10-cyclo-anoyl, n-C16:0 cyclo) + 2 hydron in the cytosol. Cyclopropane fatty acid synthase (Phosphatidylethanolamine, n-C16:0), encoded by OHNHADJM_01640.
- hydron + Phosphatidylserine (dioctadecanoyl, n-C18:0) -> CO2 + 1,2-distearoylphosphatidylethanolamine zwitterion in the cytosol. Phosphatidylserine decarboxylase (n-C18:0), encoded by OHNHADJM_04295.
- FAD + hydron + NADPH(4-) -> FADH2(2-) + NADP(3-) in the cytosol. FAD reductase, encoded by OHNHADJM_02765 and OHNHADJM_02764.
- FADH2(2-) + 2 Fe-enterobactin -> 2 enterobactin + FAD + 2 iron(2+) + 2 hydron in the cytosol. Fe-enterobactin reduction (Fe(III)-unloading), no gene assigned.
- ATP(4-) + FADH2(2-) + 2 iron(2+) + H2O + SufBCD scaffold complex + 2 SufSE with bound sulfur -> ADP(3-) + FAD + 7 hydron + phosphate + SufBCD with bound [2Fe-2S] cluster + 2 SufSE sulfur acceptor complex in the cytosol. SUF [2Fe-2S] Synthesis, encoded by OHNHADJM_01659 and OHNHADJM_01662 and OHNHADJM_01660 and OHNHADJM_01661 and OHNHADJM_01658.
- 4 hydron + SufBCD with bound [2Fe-2S] cluster -> di-mu-sulfido-diiron(2+) + SufBCD scaffold complex in the cytosol. SUF [2Fe-2S] Transfer, encoded by OHNHADJM_01661 and OHNHADJM_01660 and OHNHADJM_01663 and OHNHADJM_01662.
- di-mu-sulfido-diiron(2+) + (S)-S-adenosyl-L-methionine + (4R,5S)-dethiobiotin(1-) -> [2Fe-1S] desulfurated iron-sulfur cluster + biotinate + 5'-deoxyadenosine + hydron + L-methionine in the cytosol. Biotin synthase, encoded by OHNHADJM_00764.
- [2Fe-1S] desulfurated iron-sulfur cluster + ATP(4-) + H2O + SufBCD scaffold complex + SufSE with bound sulfur -> ADP(3-) + 5 hydron + phosphate + SufBCD with bound [2Fe-2S] cluster + SufSE sulfur acceptor complex in the cytosol. SUF [2Fe-2S] regeneration, encoded by OHNHADJM_01659 and OHNHADJM_01658 and OHNHADJM_01661 and OHNHADJM_01660 and OHNHADJM_01662.
- ATP(4-) + FADH2(2-) + 2 iron(2+) + H2O + SufBCD with bound [2Fe-2S] cluster + 2 SufSE with bound sulfur -> ADP(3-) + FAD + 7 hydron + phosphate + SufBCD with two bound [2Fe-2S] clusters + 2 SufSE sulfur acceptor complex in the cytosol. SUF [2Fe-2S] Synthesis II, encoded by OHNHADJM_01659 and OHNHADJM_01662 and OHNHADJM_01660 and OHNHADJM_01661 and OHNHADJM_01658.
- FADH2(2-) + 2 hydron + SufBCD with two bound [2Fe-2S] clusters -> FAD + SufBCD with bound [4Fe-4S] cluster in the cytosol. SUF [4Fe-4S] Reduction, encoded by OHNHADJM_01661 and OHNHADJM_01660 and OHNHADJM_01662.
- 4 hydron + SufBCD with bound [4Fe-4S] cluster -> tetra-mu3-sulfido-tetrairon(2+) + SufBCD scaffold complex in the cytosol. SUF [4Fe-4S] Transfer, encoded by OHNHADJM_01661 and OHNHADJM_01660 and OHNHADJM_01663 and OHNHADJM_01662.
- tetra-mu3-sulfido-tetrairon(2+) + 2 (S)-S-adenosyl-L-methionine + hydron + NAD(1-) + Octanoate (protein bound) -> di-mu-sulfido-diiron(2+) + 2 5'-deoxyadenosine + 2 iron(2+) + Lipoate (protein bound) + 2 L-methionine + NADH(2-) in the cytosol. Lipoate synthase, encoded by OHNHADJM_00631.
- FADH2(2-) + 2 iron(2+) + 2 IscS with bound sulfur + IscU scaffold protein -> FAD + 6 hydron + 2 IscS sulfur acceptor protein + IscU with bound [2Fe-2S] cluster in the cytosol. ISC [2Fe-2S] Synthesis, encoded by OHNHADJM_02572 and OHNHADJM_02571.
- L-cysteine zwitterion + IscS sulfur acceptor protein -> L-alanine + IscS with bound sulfur in the cytosol. ISC Cysteine desulfuration, encoded by OHNHADJM_02572.
- IscS with bound sulfur + MoaD Protein with bound AMP + NADH(2-) -> adenosine 5'-monophosphate(2-) + IscS sulfur acceptor protein + MoaD Protein with thiocarboxylate + NAD(1-) in the cytosol. MoaD sulfuration (nadh, assumed), encoded by OHNHADJM_00773 and OHNHADJM_02572.
- Cyclic pyranopterin monophosphate + copper(2+) + 2 MoaD Protein with thiocarboxylate -> 5 hydron + 2 MoaD Protein with carboxylate + Molybdopterin in the cytosol. Molybdopterin synthase, encoded by OHNHADJM_00774 and OHNHADJM_00773.
- ATP(4-) + hydron + MoaD Protein with carboxylate -> MoaD Protein with bound AMP + diphosphate(3-) in the cytosol. Molybdopterin synthase sulfurylase, encoded by OHNHADJM_00813.
- ATP(4-) + hydron + Molybdopterin -> Adenylated molybdopterin + diphosphate(3-) in the cytosol. Molybdopterin adenylyltransferase, encoded by OHNHADJM_00008.
- Molybdenum cofactor + Adenylated molybdopterin -> adenosine 5'-monophosphate(2-) + Bis-molybdenum cofactor + copper(2+) in the cytosol. Bis-molybdenum cofactor synthase, encoded by OHNHADJM_00814.
- Bis-molybdenum cofactor + GTP(4-) + hydron -> Bis-molybdopterin mono-guanine dinucleotide + diphosphate(3-) in the cytosol. Bis-molybdopterin guanine dinucleotide synthase (single GDP), encoded by OHNHADJM_04002 or (OHNHADJM_04002 and OHNHADJM_04001).
- Bis-molybdopterin mono-guanine dinucleotide + GTP(4-) + hydron -> Bis-molybdopterin guanine dinucleotide + diphosphate(3-) in the cytosol. Bis-molybdopterin guanine dinucleotide synthase, encoded by (OHNHADJM_04002 and OHNHADJM_04001) or OHNHADJM_04002.
- Adenylated molybdopterin + Tungsten binding cofactor -> adenosine 5'-monophosphate(2-) + Tungsten bispterin cofactor + copper(2+) in the cytosol. Tungsten bispterin cofactor synthase, encoded by OHNHADJM_00814.
- Tungsten bispterin cofactor + GTP(4-) + hydron -> Tungsten bispterin cofactor mono-guanine dinucleotide + diphosphate(3-) in the cytosol. Tungsten bispterin guanine dinucleotide synthase (single GDP), encoded by (OHNHADJM_04002 and OHNHADJM_04001) or OHNHADJM_04002.
- Tungsten bispterin cofactor mono-guanine dinucleotide + GTP(4-) + hydron -> Tungsten bispterin cofactor guanine dinucleotide + diphosphate(3-) in the cytosol. Tungsten bispterin guanine dinucleotide synthase, encoded by (OHNHADJM_04002 and OHNHADJM_04001) or OHNHADJM_04002.
- 2 hydron + Adenylated molybdopterin + tungstate -> adenosine 5'-monophosphate(2-) + copper(2+) + H2O + Tungsten binding cofactor in the cytosol. Tungsten pterin cofactor synthase, encoded by OHNHADJM_00814.
- 2 hydron + molybdate + Adenylated molybdopterin -> adenosine 5'-monophosphate(2-) + copper(2+) + H2O + Molybdenum cofactor in the cytosol. Molybdenum cofactor synthase, encoded by OHNHADJM_00814.
- GTP(4-) + hydron + Molybdenum cofactor -> Molybdopterin guanine dinucleotide + diphosphate(3-) in the cytosol. Molybdopterin guanine dinucleotide synthase, encoded by (OHNHADJM_04002 and OHNHADJM_04001) or OHNHADJM_04002.
- CTP(4-) + hydron + Molybdenum cofactor -> Molybdopterin cytosine dinucleotide + diphosphate(3-) in the cytosol. Molybdopterin cytidine dinucleotide synthase, encoded by OHNHADJM_02898.
- hydron + NADH(2-) + Trans-Tetradec-2-enoyl-[acyl-carrier protein] -> Myristoyl-ACP (n-C14:0ACP) + NAD(1-) in the cytosol. Enoyl-[acyl-carrier-protein] reductase (NADH) (n-C14:0), encoded by OHNHADJM_01276.
- KDO(2)-lipid IV(A) with palmitoleoyl + Myristoyl-ACP (n-C14:0ACP) -> Acyl carrier protein + Cold adapted KDO(2)-lipid (A) in the cytosol. Endotoxin Synthesis (myristoyl transferase), encoded by OHNHADJM_01831.
- sn-glycerol 3-phosphate(2-) + Myristoyl-ACP (n-C14:0ACP) -> 1-tetradecanoyl-sn-glycerol 3-phosphate + Acyl carrier protein in the cytosol. Glycerol-3-phosphate acyltransferase (C14:0), encoded by OHNHADJM_01058 and OHNHADJM_04159.
- 1-tetradecanoyl-sn-glycerol 3-phosphate + Myristoyl-ACP (n-C14:0ACP) -> Acyl carrier protein + 1,2-dimyrsitoylphosphatidate(2-) in the cytosol. 1-tetradecanoyl-sn-glycerol 3-phosphate O-acyltransferase (n-C14:0), encoded by OHNHADJM_03128.
- hydron + Malonyl-[acyl-carrier protein] + Myristoyl-ACP (n-C14:0ACP) -> 3-Oxohexadecanoyl-[acyl-carrier protein] + Acyl carrier protein + CO2 in the cytosol. 3-oxoacyl-[acyl-carrier-protein] synthase (n-C16:0), encoded by OHNHADJM_02350 or OHNHADJM_01059.
- H2O + Myristoyl-ACP (n-C14:0ACP) -> Acyl carrier protein + hydron + tetradecanoate in the cytosol. Fatty-acyl-ACP hydrolase, encoded by OHNHADJM_00429.
- hydron + NADPH(4-) + Trans-3-cis-9-palmitoleoyl-[acyl-carrier protein] -> Cis-hexadec-9-enoyl-[acyl-carrier protein] (n-C16:1) + NADP(3-) in the cytosol. Enoyl-[acyl-carrier-protein] reductase (NADPH) (n-C16:1), encoded by OHNHADJM_01276.
- sn-glycerol 3-phosphate(2-) + Cis-hexadec-9-enoyl-[acyl-carrier protein] (n-C16:1) -> 1-hexadec-9-enoyl-sn-glycerol 3-phosphate + Acyl carrier protein in the cytosol. Glycerol-3-phosphate acyltransferase (C16:1), encoded by OHNHADJM_01058 and OHNHADJM_04159.
- 1-hexadec-9-enoyl-sn-glycerol 3-phosphate + Cis-hexadec-9-enoyl-[acyl-carrier protein] (n-C16:1) -> Acyl carrier protein + 1,2-dihexadec-9-enoyl-sn-glycerol 3-phosphate in the cytosol. 1-hexadec-7-enoyl-sn-glycerol 3-phosphate O-acyltransferase (n-C16:1), encoded by OHNHADJM_03128.
- H2O + Cis-hexadec-9-enoyl-[acyl-carrier protein] (n-C16:1) -> Acyl carrier protein + hydron + palmitoleate in the cytosol. Fatty-acyl-ACP hydrolase, encoded by OHNHADJM_00429.
- Dodecanoyl-ACP (n-C12:0ACP) + hydron + Malonyl-[acyl-carrier protein] -> 3-Oxotetradecanoyl-[acyl-carrier protein] + Acyl carrier protein + CO2 in the cytosol. 3-oxoacyl-[acyl-carrier-protein] synthase (n-C14:0), encoded by OHNHADJM_02350 or OHNHADJM_01059.
- hydron + NADPH(4-) + Trans-Dec-2-enoyl-[acyl-carrier protein] -> Decanoyl-ACP (n-C10:0ACP) + NADP(3-) in the cytosol. Enoyl-[acyl-carrier-protein] reductase (NADPH) (n-C10:0), encoded by OHNHADJM_01276.
- Decanoyl-ACP (n-C10:0ACP) + H2O -> Acyl carrier protein + decanoate + hydron in the cytosol. Fatty-acyl-ACP hydrolase, encoded by OHNHADJM_00429.
- hydron + NADH(2-) + Trans-3-cis-5-dodecenoyl-[acyl-carrier protein] -> Cis-dodec-5-enoyl-[acyl-carrier protein] (n-C12:1) + NAD(1-) in the cytosol. Enoyl-[acyl-carrier-protein] reductase (NADH) (n-C12:1), encoded by OHNHADJM_01276.
- precorrin-2(7-) + NAD(1-) -> hydron + NADH(2-) + Sirohydrochlorin in the cytosol. Sirohydrochlorin dehydrogenase (NAD), encoded by OHNHADJM_03482.
- hydron + Phosphatidylserine (ditetradec-7-enoyl, n-C14:1) -> CO2 + Phosphatidylethanolamine (ditetradec-7-enoyl, n-C14:1) in the cytosol. Phosphatidylserine decarboxylase (n-C14:1), encoded by OHNHADJM_04295.
- hydron + NADH(2-) + Trans-Dec-2-enoyl-[acyl-carrier protein] -> Decanoyl-ACP (n-C10:0ACP) + NAD(1-) in the cytosol. Enoyl-[acyl-carrier-protein] reductase (NADH) (n-C10:0), encoded by OHNHADJM_01276.
- glyceraldehyde 3-phosphate(2-) + NAD(1-) + phosphate <-> 3-phosphonato-D-glyceroyl phosphate(4-) + hydron + NADH(2-) in the cytosol. glyceraldehyde-3-phosphate dehydrogenase, encoded by OHNHADJM_01451.
- hydron + NADH(2-) + Trans-Dodec-2-enoyl-[acyl-carrier protein] -> Dodecanoyl-ACP (n-C12:0ACP) + NAD(1-) in the cytosol. Enoyl-[acyl-carrier-protein] reductase (NADH) (n-C12:0), encoded by OHNHADJM_01276.
- Dodecanoyl-ACP (n-C12:0ACP) + sn-glycerol 3-phosphate(2-) -> 1-lauroyl-sn-glycerol 3-phosphate(2-) + Acyl carrier protein in the cytosol. Glycerol-3-phosphate acyltransferase (C12:0), encoded by OHNHADJM_01058 and OHNHADJM_04159.
- Dodecanoyl-ACP (n-C12:0ACP) + H2O -> Acyl carrier protein + dodecanoate + hydron in the cytosol. Fatty-acyl-ACP hydrolase, encoded by OHNHADJM_00429.
- 2-Acyl-sn-glycero-3-phosphoethanolamine (n-C12:0) + ATP(4-) + dodecanoate -> adenosine 5'-monophosphate(2-) + Phosphatidylethanolamine (didodecanoyl, n-C12:0) + diphosphate(3-) in the cytosol. 2-acyl-glycerophospho-ethanolamine acyltransferase (n-C12:0), encoded by OHNHADJM_02875.
- 2-Acyl-sn-glycero-3-phosphoglycerol (n-C12:0) + ATP(4-) + dodecanoate -> adenosine 5'-monophosphate(2-) + Phosphatidylglycerol (didodecanoyl, n-C12:0) + diphosphate(3-) in the cytosol. 2-acyl-glycerophospho-glycerol acyltransferase (n-C12:0), encoded by OHNHADJM_02875.
- hydron + NADH(2-) + Trans-Hexadec-2-enoyl-[acyl-carrier protein] -> NAD(1-) + Palmitoyl-ACP (n-C16:0ACP) in the cytosol. Enoyl-[acyl-carrier-protein] reductase (NADH) (n-C16:0), encoded by OHNHADJM_01276.
- H2O + Palmitoyl-ACP (n-C16:0ACP) -> Acyl carrier protein + hydron + hexadecanoate in the cytosol. Fatty-acyl-ACP hydrolase, encoded by OHNHADJM_00429.
- hydron + NADPH(4-) + Trans-Tetradec-2-enoyl-[acyl-carrier protein] -> Myristoyl-ACP (n-C14:0ACP) + NADP(3-) in the cytosol. Enoyl-[acyl-carrier-protein] reductase (NADPH) (n-C14:0), encoded by OHNHADJM_01276.
- hydron + Myristoyl-ACP (n-C14:0ACP) + phosphate -> Acyl carrier protein + Tetradecanoyl-phosphate (n-C14:0) in the cytosol. Acyl-(acyl carrier protein):phosphate acyltransferase (C14:0), encoded by OHNHADJM_01058 and OHNHADJM_01054.
- sn-glycerol 3-phosphate(2-) + Tetradecanoyl-phosphate (n-C14:0) -> 1-tetradecanoyl-sn-glycerol 3-phosphate + hydron + phosphate in the cytosol. Acyl-phosphate:glycerol-3-phosphate acyltransferase (C14:0), encoded by OHNHADJM_03180.
- hydron + Phosphatidylserine (didodecanoyl, n-C12:0) -> CO2 + Phosphatidylethanolamine (didodecanoyl, n-C12:0) in the cytosol. Phosphatidylserine decarboxylase (n-C12:0), encoded by OHNHADJM_04295.
- But-2-enoyl-[acyl-carrier protein] + hydron + NADH(2-) -> Butyryl-ACP (n-C4:0ACP) + NAD(1-) in the cytosol. Enoyl-[acyl-carrier-protein] reductase (NADH) (n-C4:0), encoded by OHNHADJM_01276.
- 2-dehydro-3-deoxy-D-gluconate + NAD(1-) -> Ecoli_panGEMs__C04349 + hydron + NADH(2-) in the cytosol. 2-dehydro-3-deoxy-D-gluconate:NAD+ 5-oxidoreductase, encoded by OHNHADJM_00577 and OHNHADJM_04347.
- hydron + Phosphatidylserine (dioctadec-11-enoyl, n-C18:1) -> CO2 + Phosphatidylethanolamine (dioctadec-11-enoyl, n-C18:1) in the cytosol. Phosphatidylserine decarboxylase (n-C18:1), encoded by OHNHADJM_04295.
- 2 (S)-S-adenosyl-L-methionine + Phosphatidylethanolamine (dioctadec-11-enoyl, n-C18:1) -> 2 S-adenosyl-L-homocysteine zwitterion + Cyclopropane phosphatidylethanolamine (dioctadec-11,12-cyclo-anoyl, n-C18:0 cyclo) + 2 hydron in the cytosol. Cyclopropane fatty acid synthase (Phosphatidylethanolamine, n-C18:0), encoded by OHNHADJM_01640.
- hydron + NADH(2-) + Trans-Hex-2-enoyl-[acyl-carrier protein] -> Hexanoyl-ACP (n-C6:0ACP) + NAD(1-) in the cytosol. Enoyl-[acyl-carrier-protein] reductase (NADH) (n-C6:0), encoded by OHNHADJM_01276.
- 5-amino-1-(5-phospho-D-ribosyl)imidazole + H2O + NAD(1-) -> 4-amino-2-methyl-5-phosphonatooxymethylpyrimidine(2-) + 2 formate + 3 hydron + NADH(2-) in the cytosol. 4-amino-2-methyl-5-phosphomethylpyrimidine synthetase, encoded by GAP.
- hydron + NADH(2-) + Trans-Oct-2-enoyl-[acyl-carrier protein] -> NAD(1-) + Octanoyl-ACP (n-C8:0ACP) in the cytosol. Enoyl-[acyl-carrier-protein] reductase (NADH) (n-C8:0), encoded by OHNHADJM_01276.
- hydron + Octanoyl-ACP (n-C8:0ACP) -> Acyl carrier protein + Octanoate (protein bound) in the cytosol. Lipoyl(octanoyl) transferase, encoded by OHNHADJM_00633.
- hydron + NADH(2-) + 4-oxobutanoate <-> Gamma-hydroxybutyrate + NAD(1-) in the cytosol. Gamma-hydroxybutyrate dehydrogenase (NADH), encoded by GAP.
- hydrogen peroxide + hydron + NADH(2-) -> 2 H2O + NAD(1-) in the cytosol. NADH peroxidase (EC 1.11.1.1), encoded by OHNHADJM_00612 and OHNHADJM_00611.
- coenzyme A(4-) + 2 Flavodoxin semi oxidized + pyruvate <-> acetyl-CoA(4-) + CO2 + 2 Flavodoxin reduced + hydron in the cytosol. Pyruvate synthase, encoded by (OHNHADJM_01434 and OHNHADJM_00685) or (OHNHADJM_01434 and OHNHADJM_02916).
- 2-C-methyl-D-erythritol 2,4-cyclic diphosphate(2-) + 2 Flavodoxin reduced + hydron -> 2 Flavodoxin semi oxidized + (2E)-4-hydroxy-3-methylbut-2-enyl diphosphate(3-) + H2O in the cytosol. 2C-methyl-D-erythritol 2,4 cyclodiphosphate dehydratase, encoded by (OHNHADJM_02557 and OHNHADJM_02916) or (OHNHADJM_02557 and OHNHADJM_00685).
- 2 Flavodoxin semi oxidized + NADPH(4-) -> 2 Flavodoxin reduced + hydron + NADP(3-) in the cytosol. Flavodoxin reductase (NADPH), encoded by (OHNHADJM_04067 and OHNHADJM_02916) or (OHNHADJM_04067 and OHNHADJM_00685).
- ATP(4-) + 2 Flavodoxin reduced + 2 hydron -> dATP(4-) + 2 Flavodoxin semi oxidized + H2O in the cytosol. Ribonucleoside-triphosphate reductase (ATP) (flavodoxin), encoded by (OHNHADJM_04067 and OHNHADJM_00685 and OHNHADJM_04377 and OHNHADJM_04376) or (OHNHADJM_04067 and OHNHADJM_02916 and OHNHADJM_04377 and OHNHADJM_04376) or (OHNHADJM_00685 and OHNHADJM_04377) or (OHNHADJM_02916 and OHNHADJM_04377).
- 2 Flavodoxin reduced + GTP(4-) + 2 hydron -> dGTP(4-) + 2 Flavodoxin semi oxidized + H2O in the cytosol. Ribonucleoside-triphosphate reductase (GTP) (flavodoxin), encoded by (OHNHADJM_04067 and OHNHADJM_02916 and OHNHADJM_04377 and OHNHADJM_04376) or (OHNHADJM_02916 and OHNHADJM_04377) or (OHNHADJM_04067 and OHNHADJM_00685 and OHNHADJM_04377 and OHNHADJM_04376) or (OHNHADJM_00685 and OHNHADJM_04377).
- CTP(4-) + 2 Flavodoxin reduced + 2 hydron -> dCTP(4-) + 2 Flavodoxin semi oxidized + H2O in the cytosol. Ribonucleoside-triphosphate reductase (CTP) (flavodoxin), encoded by (OHNHADJM_04067 and OHNHADJM_00685 and OHNHADJM_04377 and OHNHADJM_04376) or (OHNHADJM_04067 and OHNHADJM_02916 and OHNHADJM_04377 and OHNHADJM_04376) or (OHNHADJM_02916 and OHNHADJM_04377) or (OHNHADJM_00685 and OHNHADJM_04377).
- 2 Flavodoxin reduced + 2 hydron + UTP(4-) -> dUTP(4-) + 2 Flavodoxin semi oxidized + H2O in the cytosol. Ribonucleoside-triphosphate reductase (UTP) (flavodoxin), encoded by (OHNHADJM_04067 and OHNHADJM_00685 and OHNHADJM_04377 and OHNHADJM_04376) or (OHNHADJM_04067 and OHNHADJM_02916 and OHNHADJM_04377 and OHNHADJM_04376) or (OHNHADJM_00685 and OHNHADJM_04377) or (OHNHADJM_02916 and OHNHADJM_04377).
- hydron + Malonyl-[acyl-carrier protein] + malonyl-CoA methyl ester(4-) -> CO2 + coenzyme A(4-) + 3-Oxo-glutaryl-[acyl-carrier protein] methyl ester in the cytosol. 3-Oxo-glutaryl-[ACP] methyl ester synthase, encoded by OHNHADJM_01055.
- hydron + NADPH(4-) + 3-Oxo-glutaryl-[acyl-carrier protein] methyl ester -> 3-Hydroxyglutaryl-[acyl-carrier protein] methyl ester + NADP(3-) in the cytosol. 3-Oxo-glutaryl-[ACP] methyl ester reductase, encoded by OHNHADJM_01057.
- 3-Hydroxyglutaryl-[acyl-carrier protein] methyl ester -> Enoylglutaryl-[acyl-carrier protein] methyl ester + H2O in the cytosol. 3-Oxo-glutaryl-[ACP] methyl ester dehydratase, encoded by OHNHADJM_00179.
- Enoylglutaryl-[acyl-carrier protein] methyl ester + hydron + NADPH(4-) -> Glutaryl-[acyl-carrier protein] methyl ester + NADP(3-) in the cytosol. Enoylglutaryl-[ACP] methyl ester reductase, encoded by OHNHADJM_01276.
- Glutaryl-[acyl-carrier protein] methyl ester + hydron + Malonyl-[acyl-carrier protein] -> Acyl carrier protein + CO2 + 3-Oxo-pimeloyl-[acyl-carrier protein] methyl ester in the cytosol. 3-Oxo-pimeloyl-[ACP] methyl ester synthase, encoded by OHNHADJM_02350.
- hydron + NADPH(4-) + 3-Oxo-pimeloyl-[acyl-carrier protein] methyl ester -> 3-Hydroxypimeloyl-[acyl-carrier protein] methyl ester + NADP(3-) in the cytosol. 3-Oxo-pimeloyl-[ACP] methyl ester reductase, encoded by OHNHADJM_01057.
- 3-Hydroxypimeloyl-[acyl-carrier protein] methyl ester -> Enoylpimeloyl-[acyl-carrier protein] methyl ester + H2O in the cytosol. 3-Oxo-pimeloyl-[ACP] methyl ester dehydratase, encoded by OHNHADJM_00179.
- Enoylpimeloyl-[acyl-carrier protein] methyl ester + hydron + NADPH(4-) -> NADP(3-) + Pimeloyl-[acyl-carrier protein] methyl ester in the cytosol. Enoylpimeloyl-[ACP] methyl ester reductase, encoded by OHNHADJM_01276.
- H2O + Pimeloyl-[acyl-carrier protein] methyl ester -> methanol + Pimeloyl-[acyl-carrier protein] in the cytosol. Pimeloyl-[ACP] methyl ester esterase, encoded by OHNHADJM_03521.
- L-alanine + Pimeloyl-[acyl-carrier protein] -> (8S)-8-amino-7-oxononanoic acid zwitterion + Acyl carrier protein + CO2 in the cytosol. 8-amino-7-oxononanoate synthase, encoded by OHNHADJM_00765.
- coenzyme A(4-) + 3-hydroxy-5-phosphonooxypentane-2,4-dione -> acetyl-CoA(4-) + glycerone phosphate(2-) in the cytosol. 3-hydroxy-2,4-pentadione 5-phosphate thiolase, encoded by GAP.
- acetyl-CoA(4-) + DTDP-4-amino-4,6-dideoxy-D-galactose -> coenzyme A(4-) + DTDP-4-acetamido-4,6-dideoxy-D-galactose + hydron in the cytosol. DTDP-4-amino-4,6-dideoxy-D-glucose acetyltransferase, encoded by OHNHADJM_03913.
- DTDP-4-acetamido-4,6-dideoxy-D-galactose + beta-D-ManNAcA-(1->4)-alpha-D-GlcNAc-1-diphospho-ditrans,polycis-undecaprenol(3-) -> dTDP(3-) + hydron + alpha-D-FucNAc4-(1->4)-beta-D-ManNAcA-(1->4)-D-GlcNAc-undecaprenyl diphosphate(3-) in the cytosol. DTDP-N-4-acetamido-4,6-dideoxy-D-galactose transferase, encoded by OHNHADJM_03916.
- hydron + phosphate + Cis-tetradec-7-enoyl-[acyl-carrier protein] (n-C14:1) -> Acyl carrier protein + Tetradecanoyl-phosphate (n-C14:1) in the cytosol. Acyl-(acyl carrier protein):phosphate acyltransferase (C14:1), encoded by OHNHADJM_01058 and OHNHADJM_01054.
- sn-glycerol 3-phosphate(2-) + Tetradecanoyl-phosphate (n-C14:1) -> 1-tetradec-7-enoyl-sn-glycerol 3-phosphate + hydron + phosphate in the cytosol. Acyl-phosphate:glycerol-3-phosphate acyltransferase (C14:1), encoded by OHNHADJM_03180.
- hydron + Cis-hexadec-9-enoyl-[acyl-carrier protein] (n-C16:1) + phosphate -> Acyl carrier protein + Hexadecanoyl-phosphate (n-C16:1) in the cytosol. Acyl-(acyl carrier protein):phosphate acyltransferase (C16:1), encoded by OHNHADJM_01058 and OHNHADJM_01054.
- sn-glycerol 3-phosphate(2-) + Hexadecanoyl-phosphate (n-C16:1) -> 1-hexadec-9-enoyl-sn-glycerol 3-phosphate + hydron + phosphate in the cytosol. Acyl-phosphate:glycerol-3-phosphate acyltransferase (C16:1), encoded by OHNHADJM_03180.
- FADH2(2-) + 2 hydron + IscU with two bound [2Fe-2S] clusters -> FAD + IscU with bound [4Fe-4S] cluster in the cytosol. ISC [4Fe-4S] Reduction, encoded by OHNHADJM_02571.
- 4 hydron + IscU with bound [4Fe-4S] cluster -> tetra-mu3-sulfido-tetrairon(2+) + IscU scaffold protein in the cytosol. ISC [4Fe-4S] Transfer, encoded by OHNHADJM_02571 and OHNHADJM_02570.
- 2 tetra-mu3-sulfido-tetrairon(2+) + hydrogen peroxide + 2 hydron -> 2 [3Fe-4S] damaged iron-sulfur cluster + 2 iron(3+) + 2 H2O in the cytosol. Iron-sulfur cluster damage (peroxide, spontaneous), spontaneous (no gene).
- [3Fe-4S] damaged iron-sulfur cluster + iron(2+) -> tetra-mu3-sulfido-tetrairon(2+) in the cytosol. Iron-sulfur cluster repair, encoded by OHNHADJM_04352.
- 2 tetra-mu3-sulfido-tetrairon(2+) + 2 hydron + 2 nitric oxide -> 2 [3Fe-4S] damaged iron-sulfur cluster + 2 iron(3+) + H2O + dinitrogen oxide in the cytosol. Iron-sulfur cluster damage (nitrous oxide, spontaneous), spontaneous (no gene).
- [2Fe-1S] desulfurated iron-sulfur cluster + IscS with bound sulfur + IscU scaffold protein -> 4 hydron + IscS sulfur acceptor protein + IscU with bound [2Fe-2S] cluster in the cytosol. ISC [2Fe-2S] regeneration, encoded by OHNHADJM_02571 and OHNHADJM_02572.
- 4 hydron + IscU with bound [2Fe-2S] cluster -> di-mu-sulfido-diiron(2+) + IscU scaffold protein in the cytosol. ISC [2Fe-2S] Transfer, encoded by OHNHADJM_02571 and OHNHADJM_02570.
- FADH2(2-) + 2 iron(2+) + 2 IscS with bound sulfur + IscU with bound [2Fe-2S] cluster -> FAD + 6 hydron + 2 IscS sulfur acceptor protein + IscU with two bound [2Fe-2S] clusters in the cytosol. ISC [2Fe-2S] Synthesis II, encoded by OHNHADJM_02572 and OHNHADJM_02571.
- (6S)-5-formyltetrahydrofolate(2-) + hydron -> H2O + (6R)-5,10-methenyltetrahydrofolate in the cytosol. Aminomethyltransferase, encoded by OHNHADJM_02931.
- Dodecanoyl-ACP (n-C12:0ACP) + hydron + phosphate -> Acyl carrier protein + Dodecanoly-phosphate (n-C12:0) in the cytosol. Acyl-(acyl carrier protein):phosphate acyltransferase (C12:0), encoded by OHNHADJM_01058 and OHNHADJM_01054.
- Dodecanoly-phosphate (n-C12:0) + sn-glycerol 3-phosphate(2-) -> 1-lauroyl-sn-glycerol 3-phosphate(2-) + hydron + phosphate in the cytosol. Acyl-phosphate:glycerol-3-phosphate acyltransferase (C12:0), encoded by OHNHADJM_03180.
- hydron + Palmitoyl-ACP (n-C16:0ACP) + phosphate -> Acyl carrier protein + Hexadecanoyl-phosphate (n-C16:0) in the cytosol. Acyl-(acyl carrier protein):phosphate acyltransferase (C16:0), encoded by OHNHADJM_01058 and OHNHADJM_01054.
- H2O + Hexadecanoyl-phosphate (n-C16:0) -> 2 hydron + hexadecanoate + phosphate in the cytosol. Acylphosphatase (C16:0), encoded by OHNHADJM_00947.
- 6,7-Dihydropteridine + 3 hydron + NADPH(4-) -> NADP(3-) + 5,6,7,8-tetrahydropteridine in the cytosol. Dihydropteridine reductase, encoded by OHNHADJM_00571.
- 6,7-Dihydropteridine + 3 hydron + NADH(2-) -> NAD(1-) + 5,6,7,8-tetrahydropteridine in the cytosol. Dihydropteridine reductase (NADH), encoded by OHNHADJM_00571.
- ATP(4-) + hydron + octanoate -> adenosine 5'-monophosphate(2-) + Octanoate (protein bound) + diphosphate(3-) in the cytosol. Octanoate non-lipoylated apo domain ligase, encoded by OHNHADJM_04581.
- ATP(4-) + hydron + Ecoli_panGEMs__h2co3 + L-threonine zwitterion -> Ecoli_panGEMs__C20641 + H2O + diphosphate(3-) in the cytosol. ATP:L-threonyl,HCO3- adenylyltransferase, encoded by OHNHADJM_03395.
- Ecoli_panGEMs__C17324 + Ecoli_panGEMs__C20641 -> Ecoli_panGEMs__C20751 + adenosine 5'-monophosphate(2-) in the cytosol. L-threonylcarbamoyladenylate:adenine37 in tRNA N6-L-threonylcarbamoyltransferase, encoded by OHNHADJM_03185.
- ATP(4-) + dehydroglycinate + 1-deoxy-D-xylulose 5-phosphate(2-) + hydron + IscS with bound sulfur + NADPH(4-) -> 4-methyl-5-(2-phosphonatooxyethyl)thiazole(2-) + adenosine 5'-monophosphate(2-) + CO2 + 2 H2O + IscS sulfur acceptor protein + NADP(3-) + diphosphate(3-) in the cytosol. Thiazole phosphate synthesis, encoded by GAP.
- 2-Acyl-sn-glycero-3-phosphoglycerol (n-C16:0) + ATP(4-) + hexadecanoate -> adenosine 5'-monophosphate(2-) + Phosphatidylglycerol (dihexadecanoyl, n-C16:0) + diphosphate(3-) in the cytosol. 2-acyl-glycerophospho-glycerol acyltransferase (n-C16:0), encoded by OHNHADJM_02875.
- 2-Acyl-sn-glycero-3-phosphoglycerol (n-C16:0) + Phosphatidylglycerol (dihexadecanoyl, n-C16:0) -> Acyl phosphatidylglycerol (n-C16:0) + sn-glycero-3-phosphoglycerol(1-) in the cytosol. Lysophospholipase L2 (acyltransferase, 2-acyl-glycerophosphoglycerol, n-C16:0), encoded by OHNHADJM_03951.
- 2-hexadecanoyl-sn-glycero-3-phosphoethanolamine zwitterion + Phosphatidylglycerol (dihexadecanoyl, n-C16:0) -> Acyl phosphatidylglycerol (n-C16:0) + glycerophosphatidylethanolamine in the cytosol. Lysophospholipase L2 (acyltransferase, 2-acyl-glycerophosphoethanolamine, n-C16:0), encoded by OHNHADJM_03951.
- sn-glycerol 3-phosphate(2-) + Hexadecanoyl-phosphate (n-C16:0) -> 1-palmitoyl-sn-glycerol 3-phosphate(2-) + hydron + phosphate in the cytosol. Acyl-phosphate:glycerol-3-phosphate acyltransferase (C16:0), encoded by OHNHADJM_03180.
- Dodecanoly-phosphate (n-C12:0) + H2O -> dodecanoate + 2 hydron + phosphate in the cytosol. Acylphosphatase (C12:0), encoded by OHNHADJM_00947.
- H2O + Hexadecanoyl-phosphate (n-C16:1) -> 2 hydron + palmitoleate + phosphate in the cytosol. Acylphosphatase (C16:1), encoded by OHNHADJM_00947.
- 2-Acyl-sn-glycero-3-phosphoethanolamine (n-C16:1) + ATP(4-) + palmitoleate -> adenosine 5'-monophosphate(2-) + Phosphatidylethanolamine (dihexadec-9enoyl, n-C16:1) + diphosphate(3-) in the cytosol. 2-acyl-glycerophospho-ethanolamine acyltransferase (n-C16:1), encoded by OHNHADJM_02875.
- 2-Acyl-sn-glycero-3-phosphoglycerol (n-C16:1) + ATP(4-) + palmitoleate -> adenosine 5'-monophosphate(2-) + Phosphatidylglycerol (dihexadec-9-enoyl, n-C16:1) + diphosphate(3-) in the cytosol. 2-acyl-glycerophospho-glycerol acyltransferase (n-C16:1), encoded by OHNHADJM_02875.
- 2-Acyl-sn-glycero-3-phosphoglycerol (n-C16:1) + Phosphatidylglycerol (dihexadec-9-enoyl, n-C16:1) -> Acyl phosphatidylglycerol (n-C16:1) + sn-glycero-3-phosphoglycerol(1-) in the cytosol. Lysophospholipase L2 (acyltransferase, 2-acyl-glycerophosphoglycerol, n-C16:1), encoded by OHNHADJM_03951.
- 2 (S)-S-adenosyl-L-methionine + Phosphatidylglycerol (dihexadec-9-enoyl, n-C16:1) -> 2 S-adenosyl-L-homocysteine zwitterion + Cyclopropane phosphatidylglycerol (dihexadec-9,10-cyclo-anoyl, n-C16:0 cyclo) + 2 hydron in the cytosol. Cyclopropane fatty acid synthase (Phosphatidylglycerol, n-C16:0), encoded by OHNHADJM_01640.
- 2-Acyl-sn-glycero-3-phosphoethanolamine (n-C16:1) + Phosphatidylglycerol (dihexadec-9-enoyl, n-C16:1) -> Acyl phosphatidylglycerol (n-C16:1) + glycerophosphatidylethanolamine in the cytosol. Lysophospholipase L2 (acyltransferase, 2-acyl-glycerophosphoethanolamine, n-C16:1), encoded by OHNHADJM_03951.
- H2O + Tetradecanoyl-phosphate (n-C14:1) -> 2 hydron + phosphate + myristoleate in the cytosol. Acylphosphatase (C14:1), encoded by OHNHADJM_00947.
- 2-Acyl-sn-glycero-3-phosphoethanolamine (n-C14:1) + ATP(4-) + myristoleate -> adenosine 5'-monophosphate(2-) + Phosphatidylethanolamine (ditetradec-7-enoyl, n-C14:1) + diphosphate(3-) in the cytosol. 2-acyl-glycerophospho-ethanolamine acyltransferase (n-C14:1), encoded by OHNHADJM_02875.
- 2-Acyl-sn-glycero-3-phosphoglycerol (n-C14:1) + ATP(4-) + myristoleate -> adenosine 5'-monophosphate(2-) + Phosphatidylglycerol (ditetradec-7-enoyl, n-C14:1) + diphosphate(3-) in the cytosol. 2-acyl-glycerophospho-glycerol acyltransferase (n-C14:1), encoded by OHNHADJM_02875.
- 2-Acyl-sn-glycero-3-phosphoglycerol (n-C14:1) + Phosphatidylglycerol (ditetradec-7-enoyl, n-C14:1) -> Acyl phosphatidylglycerol (n-C14:1) + sn-glycero-3-phosphoglycerol(1-) in the cytosol. Lysophospholipase L2 (acyltransferase, 2-acyl-glycerophosphoglycerol, n-C14:1), encoded by OHNHADJM_03951.
- 2-Acyl-sn-glycero-3-phosphoethanolamine (n-C14:1) + Phosphatidylglycerol (ditetradec-7-enoyl, n-C14:1) -> Acyl phosphatidylglycerol (n-C14:1) + glycerophosphatidylethanolamine in the cytosol. Lysophospholipase L2 (acyltransferase, 2-acyl-glycerophosphoethanolamine, n-C14:1), encoded by OHNHADJM_03951.
- acetyl-CoA(4-) + L-phenylalanine zwitterion -> Ecoli_panGEMs__C03519 + coenzyme A(4-) in the cytosol. acetyl-CoA:L-phenylalanine N-acetyltransferase, encoded by OHNHADJM_03559.
- acetyl-CoA(4-) + Rhamanosyl-N-acetylglucosamyl-undecaprenyl diphosphate -> O-acetyl-rhamanosyl-N-acetylglucosamyl-undecaprenyl diphosphate + coenzyme A(4-) in the cytosol. Rhamanosyl-N-acetylglucosamyl-undecaprenyl diphosphate O-acetyltransferase (LPS O16 antigen biosynthesis), encoded by GAP.